model_updatedBiggDatabase (BioSystemsUM/bit-analysis): Reactions with no subsystem (part 1 of 11)
Organism: an organism or community that the file does not name
1500 reactions and 850 genes.

reaction | equation | compartment | EC | gene rule | PMID
FCLPA__cytop: fc1p c⇌dhap c+lald L c | fc1p c L-Fuculose 1-phosphate <=> lald L c L-Lactaldehyde + dhap c Dihydroxyacetone phosphate | cytosol | 4.1.2.17 | NP_215241 | -
PDBL_3__cytop: dhap c+gln L c+ru5p D c→glu L c+h c+3.0h2o c+pi c+pydx5p c | ru5p D c D-Ribulose 5-phosphate + dhap c Dihydroxyacetone phosphate + gln L c L-Glutamine => pi c Phosphate + pydx5p c Pyridoxal 5'-phosphate + h c H+ + glu L c L-Glutamate + 3 h2o c H2O H2O | cytosol | - | - | -
ORNTA__cytop: akg c+orn c⇌glu L c+glu5sa c | akg c 2-Oxoglutarate + orn c Ornithine <=> glu L c L-Glutamate + glu5sa c L-Glutamate 5-semialdehyde | cytosol | 2.6.1.13 | NP_217846 | -
GLUDxi__cytop: glu L c+h2o c+nad c→akg c+h c+nadh c+nh4 c | glu L c L-Glutamate + nad c Nicotinamide adenine dinucleotide + h2o c H2O H2O => akg c 2-Oxoglutarate + h c H+ + nadh c Nicotinamide adenine dinucleotide - reduced + nh4 c Ammonium | cytosol | 1.4.1.3, 1.4.1.4, 1.4.1.2 | NP_216992 | -
ADAPAT__cytop: glu L c+nal2a6o c⇌akg c+n6all26d c | nal2a6o c N-Acetyl-L-2-amino-6-oxopimelate + glu L c L-Glutamate <=> akg c 2-Oxoglutarate + n6all26d c N6-Acetyl-LL-2,6-diaminoheptanedioate | cytosol | - | NP_217846 | -
GLP5H__cytop: akg c+orn c→glu L c+glusemald c | akg c 2-Oxoglutarate + orn c Ornithine => glu L c L-Glutamate + glusemald c L-Glutamate 5-semialdehyde | cytosol | - | NP_217846 | -
PSERT__cytop: 3php c+glu L c→akg c+pser L c | glu L c L-Glutamate + 3php c 3-Phosphohydroxypyruvate => pser L c O-Phospho-L-serine + akg c 2-Oxoglutarate | cytosol | 2.6.1.52 | NP_215399 | -
APTNAT__cytop: akg c+5aptn c⇌glu L c+oxptn c | akg c 2-Oxoglutarate + 5aptn c 5-Aminopentanoate <=> glu L c L-Glutamate + oxptn c 5-Oxopentanoate | cytosol | 2.6.1.48 | NP_217846 | -
GLNS__cytop: atp c+glu L c+nh4 c→adp c+gln L c+h c+pi c | glu L c L-Glutamate + atp c ATP C10H12N5O13P3 + nh4 c Ammonium => pi c Phosphate + adp c ADP C10H12N5O10P2 + h c H+ + gln L c L-Glutamine | cytosol | 6.3.1.2 | NP_216738 or NP_216736 or NP_216394 or NP_217376 | -
PLPS__cytop: g3p c+gln L c+r5p c→glu L c+h c+3.0h2o c+pi c+pydx5p c | r5p c Alpha-D-Ribose 5-phosphate + g3p c Glyceraldehyde 3-phosphate + gln L c L-Glutamine => pi c Phosphate + pydx5p c Pyridoxal 5'-phosphate + h c H+ + glu L c L-Glutamate + 3 h2o c H2O H2O | cytosol | - | - | -
LCYSTAT__cytop: akg c+Lcyst c⇌glu L c+3spyr c | akg c 2-Oxoglutarate + Lcyst c L-Cysteate <=> glu L c L-Glutamate + 3spyr c 3-Sulfopyruvate | cytosol | 2.6.1.1 | NP_215694 | -
AMPEP8__cytop: h2o c+gly glu L c⇌glu L c+gly c | h2o c H2O H2O + gly glu L c Gly glu L C7H11N2O5 <=> gly c Glycine + glu L c L-Glutamate | cytosol | - | NP_217051 | -
PYDXS__cytop: g3p c+gln L c+ru5p D c⇌glu L c+h c+3.0h2o c+pi c+pydx5p c | g3p c Glyceraldehyde 3-phosphate + ru5p D c D-Ribulose 5-phosphate + gln L c L-Glutamine <=> pi c Phosphate + pydx5p c Pyridoxal 5'-phosphate + h c H+ + glu L c L-Glutamate + 3 h2o c H2O H2O | cytosol | 4.3.3.6 | - | -
OHPBAT__cytop: glu L c+ohpb c⇌akg c+phthr c | glu L c L-Glutamate + ohpb c 2-Oxo-3-hydroxy-4-phosphobutanoate <=> akg c 2-Oxoglutarate + phthr c O-Phospho-4-hydroxy-L-threonine | cytosol | 2.6.1.52 | NP_215399 | -
SOTA__cytop: akg c+sucorn c→glu L c+sucgsa c | akg c 2-Oxoglutarate + sucorn c N2-Succinyl-L-ornithine => glu L c L-Glutamate + sucgsa c N2-Succinyl-L-glutamate 5-semialdehyde | cytosol | 2.6.1.81 | NP_217846 | -
AMPEP5__cytop: h2o c+ala L glu L c⇌ala L c+glu L c | h2o c H2O H2O + ala L glu L c Ala L glu L C8H13N2O5 <=> glu L c L-Glutamate + ala L c L-Alanine | cytosol | - | NP_217051 | -
BTS2__cytop: cys L c+dtbt c⇌ala L c+btn c+2.0h c | dtbt c Dethiobiotin + cys L c L-Cysteine <=> 2 h c H+ + btn c Biotin + ala L c L-Alanine | cytosol | - | NP_216105 | -
ALATRS__cytop: ala L c+atp c+trnaala c→alatrna c+amp c+ppi c | trnaala c TRNA(Ala) + ala L c L-Alanine + atp c ATP C10H12N5O13P3 => amp c AMP C10H12N5O7P + alatrna c L-Alanyl-tRNA(Ala) + ppi c Diphosphate | cytosol | 6.1.1.7 | YP_177915 or NP_217071 | -
FACOAL160__cytop: atp c+coa c+hdca c⇌amp c+pmtcoa c+ppi c | hdca c Hexadecanoate (n-C16:0) + atp c ATP C10H12N5O13P3 + coa c Coenzyme A <=> amp c AMP C10H12N5O7P + ppi c Diphosphate + pmtcoa c Palmitoyl-CoA (n-C16:0CoA) | cytosol | 6.2.1.3 | NP_218343 or NP_215701 or NP_217106 or NP_216045 | -
DESAT16__cytop: h c+nadph c+o2 c+pmtcoa c→2.0h2o c+hdcoa c+nadp c | h c H+ + nadph c Nicotinamide adenine dinucleotide phosphate - reduced + pmtcoa c Palmitoyl-CoA (n-C16:0CoA) + o2 c O2 O2 => nadp c Nicotinamide adenine dinucleotide phosphate + 2 h2o c H2O H2O + hdcoa c Hexadecenoyl-CoA (n-C16:1CoA) | cytosol | 1.14.19.1 | YP_177948 | -
FAD_15__cytop: coa c+fad c+hdcoa c+nad c→accoa c+fadh2 c+nadh c+c5tetdcoa c | fad c Flavin adenine dinucleotide oxidized + nad c Nicotinamide adenine dinucleotide + hdcoa c Hexadecenoyl-CoA (n-C16:1CoA) + coa c Coenzyme A => accoa c Acetyl-CoA + nadh c Nicotinamide adenine dinucleotide - reduced + fadh2 c Flavin adenine dinucleotide reduced + c5tetdcoa c C5-tetradecanoyl-CoA | cytosol | - | - | -
ACANTHAT__cytop: accoa c+anth c→acanth c+coa c | accoa c Acetyl-CoA + anth c Anthranilate => acanth c N-Acetylanthranilate + coa c Coenzyme A | cytosol | - | YP_177989 | -
PTAr__cytop: accoa c+pi c⇌actp c+coa c | pi c Phosphate + accoa c Acetyl-CoA <=> actp c Acetyl phosphate + coa c Coenzyme A | cytosol | 2.3.1.8 | NP_214922 | -
ACKr__cytop: ac c+atp c⇌actp c+adp c | ac c Acetate + atp c ATP C10H12N5O13P3 <=> adp c ADP C10H12N5O10P2 + actp c Acetyl phosphate | cytosol | 2.7.2.1, 2.7.2.15 | NP_214923 | -
ACYP_2__cytop: actp c+h2o c→ac c+h c+pi c | actp c Acetyl phosphate + h2o c H2O H2O => pi c Phosphate + ac c Acetate + h c H+ | cytosol | 3.6.1.7 | YP_177679 | -
CITL_copy1__cytop: cit c⇌ac c+oaa c | cit c Citrate <=> ac c Acetate + oaa c Oxaloacetate | cytosol | 4.1.3.6 | NP_217014 or NP_216591 | -
ADPDA__cytop: h2o c+26dapime c⇌26dap LL c+ac c | 26dapime c N6 Acetyl LL 2 6 diaminopimelate C9H15N2O5 + h2o c H2O H2O <=> ac c Acetate + 26dap LL c LL-2,6-Diaminoheptanedioate | cytosol | - | YP_177955 | -
DAPDA__cytop: h2o c+n6all26d c⇌26dap LL c+ac c | n6all26d c N6-Acetyl-LL-2,6-diaminoheptanedioate + h2o c H2O H2O <=> ac c Acetate + 26dap LL c LL-2,6-Diaminoheptanedioate | cytosol | 3.5.1.47 | YP_177955 | -
DAPE__cytop: 26dap LL c⇌26dap M c | 26dap LL c LL-2,6-Diaminoheptanedioate <=> 26dap M c Meso-2,6-Diaminoheptanedioate | cytosol | 5.1.1.7 | NP_217242 | -
UGAGDS__cytop: 26dap M c+atp c+ugmag c→adp c+h c+pi c+uggmd c | 26dap M c Meso-2,6-Diaminoheptanedioate + atp c ATP C10H12N5O13P3 + ugmag c UDP-N-glycolylmuramoyl-L-alanyl-D-glutamate => pi c Phosphate + adp c ADP C10H12N5O10P2 + uggmd c UDP-N-glycolylmuramoyl-L-alanyl-D-gamma-glutamyl-meso-2,6-diaminopimelate + h c H+ | cytosol | - | NP_216674 | -
FAS100__cytop: 3.0h c+malcoa c+2.0nadph c+octa c→co2 c+coa c+dca c+h2o c+2.0nadp c | octa c Octanoate (n-C8:0) + 3 h c H+ + 2 nadph c Nicotinamide adenine dinucleotide phosphate - reduced + malcoa c Malonyl CoA C24H33N7O19P3S => co2 c CO2 CO2 + 2 nadp c Nicotinamide adenine dinucleotide phosphate + dca c Decanoate (n-C10:0) + h2o c H2O H2O + coa c Coenzyme A | cytosol | 2.3.1.85 | - | -
FADE52__cytop: coa c+ocholc5coa c→accoa c+cholc3coa c | ocholc5coa c CoA-22-one-cholest-4-en-3-one C5 side chain + coa c Coenzyme A => cholc3coa c CoA-cholest-4-en-3-one C3 side chain + accoa c Acetyl-CoA | cytosol | - | NP_218039 or NP_218063 | -
G1PACT__cytop: accoa c+gam1p c→acgam1p c+coa c+h c | accoa c Acetyl-CoA + gam1p c D-Glucosamine 1-phosphate => h c H+ + acgam1p c N-Acetyl-D-glucosamine 1-phosphate + coa c Coenzyme A | cytosol | 2.3.1.4, 2.3.1.157 | NP_215534 | -
ACGAMPM__cytop: acgam6p c⇌acgam1p c | acgam6p c N-Acetyl-D-glucosamine 6-phosphate <=> acgam1p c N-Acetyl-D-glucosamine 1-phosphate | cytosol | 5.4.2.3 | NP_217958 | -
UAGDP__cytop: acgam1p c+h c+utp c→ppi c+uacgam c | utp c UTP C9H11N2O15P3 + h c H+ + acgam1p c N-Acetyl-D-glucosamine 1-phosphate => uacgam c UDP-N-acetyl-D-glucosamine + ppi c Diphosphate | cytosol | 2.7.7.23 | NP_215534 | -
ADK2__cytop: amp c+pppi c⇌adp c+ppi c | amp c AMP C10H12N5O7P + pppi c Inorganic triphosphate <=> adp c ADP C10H12N5O10P2 + ppi c Diphosphate | cytosol | 2.7.4.3 | NP_215247 | -
GALUi__cytop: g1p c+h c+utp c⇌ppi c+udpg c | utp c UTP C9H11N2O15P3 + h c H+ + g1p c D-Glucose 1-phosphate <=> ppi c Diphosphate + udpg c UDPglucose | cytosol | 2.7.7.64, 2.7.7.9 | NP_215508 | -
NMNAT__cytop: atp c+h c+nmn c⇌nad c+ppi c | nmn c NMN C11H14N2O8P + h c H+ + atp c ATP C10H12N5O13P3 <=> nad c Nicotinamide adenine dinucleotide + ppi c Diphosphate | cytosol | 2.7.7.18, 2.7.7.1 | NP_216937 or NP_214726 | -
GLTPD__cytop: galt1p c+nad c⇌h c+nadh c+tag6p D c | galt1p c Galactitol 1-phosphate + nad c Nicotinamide adenine dinucleotide <=> h c H+ + nadh c Nicotinamide adenine dinucleotide - reduced + tag6p D c D-Tagatose 6-phosphate | cytosol | 1.1.1.251 | NP_218243 | -
DKII__cytop: h c+nadh c+46dh25dohxn c→2ddglcn c+nad c | h c H+ + nadh c Nicotinamide adenine dinucleotide - reduced + 46dh25dohxn c 4S 4 6 Dihydroxy 2 5 dioxohexanoate C6H7O6 => 2ddglcn c 2-Dehydro-3-deoxy-D-gluconate + nad c Nicotinamide adenine dinucleotide | cytosol | - | NP_217373 or NP_215442 or NP_218076 or NP_215283 or NP_216518 | -
DGC3D__cytop: nad c+2dglcn c→h c+nadh c+3ddgc c | 2dglcn c 2-Deoxy-D-gluconate + nad c Nicotinamide adenine dinucleotide => h c H+ + nadh c Nicotinamide adenine dinucleotide - reduced + 3ddgc c 3-Dehydro-2-deoxy-D-gluconate | cytosol | 1.1.1.125 | NP_216444 or NP_216230 | -
PREPTHS__cytop: 14.0h c+2.0malcoa c+2.0mmcoa S c+10.0nadph c+arachACP c→2.0co2 c+4.0coa c+5.0h2o c+10.0nadp c+prephthACP c | arachACP c Eicosanoyl-ACP (n-C20:0) + 14 h c H+ + 10 nadph c Nicotinamide adenine dinucleotide phosphate - reduced + 2 mmcoa S c (S)-Methylmalonyl-CoA + 2 malcoa c Malonyl CoA C24H33N7O19P3S => prephthACP c Phthiocerol precursor bound ACP + 2 co2 c CO2 CO2 + 10 nadp c Nicotinamide adenine dinucleotide phosphate + 5 h2o c H2O H2O + 4 coa c Coenzyme A | cytosol | - | NP_217448 or NP_217449 or NP_217450 or NP_217451 or NP_217447 | -
FAD_11__cytop: coa c+fad c+nad c+occoa c→accoa c+fadh2 c+nadh c+hexcoa c | occoa c Octanoyl-CoA (n-C8:0CoA) + fad c Flavin adenine dinucleotide oxidized + nad c Nicotinamide adenine dinucleotide + coa c Coenzyme A => accoa c Acetyl-CoA + hexcoa c Hexacosanoyl-CoA + nadh c Nicotinamide adenine dinucleotide - reduced + fadh2 c Flavin adenine dinucleotide reduced | cytosol | - | - | -
ACCD3__cytop: accoa c+bccpco2 c→h c+malcoa c+accb c | accoa c Acetyl-CoA + bccpco2 c [Acetyl-CoA:carbon-dioxide ligase (ADP-forming)]-CO2 => h c H+ + accb c Apo-[acetyl-CoA:carbon-dioxide ligase (ADP-forming)] + malcoa c Malonyl CoA C24H33N7O19P3S | cytosol | - | NP_215419 | -
BIRA__cytop: atp c+h2o c+accb c→amp c+h c+ppi c+bccp c | accb c Apo-[acetyl-CoA:carbon-dioxide ligase (ADP-forming)] + atp c ATP C10H12N5O13P3 + h2o c H2O H2O => amp c AMP C10H12N5O7P + h c H+ + ppi c Diphosphate + bccp c [Acetyl-CoA:carbon-dioxide ligase (ADP-forming)] | cytosol | - | NP_217796 | -
ACCA3__cytop: atp c+hco3 c+bccp c→adp c+pi c+bccpco2 c | atp c ATP C10H12N5O13P3 + bccp c [Acetyl-CoA:carbon-dioxide ligase (ADP-forming)] + hco3 c Bicarbonate => pi c Phosphate + adp c ADP C10H12N5O10P2 + bccpco2 c [Acetyl-CoA:carbon-dioxide ligase (ADP-forming)]-CO2 | cytosol | - | NP_217802 | -
PUNP5__cytop: ins c+pi c⇌hxan c+r1p c | pi c Phosphate + ins c Inosine <=> r1p c Alpha-D-Ribose 1-phosphate + hxan c Hypoxanthine | cytosol | 2.4.2.1, 2.4.2.15 | NP_217824 | -
HXPRT__cytop: hxan c+prpp c→imp c+ppi c | prpp c 5-Phospho-alpha-D-ribose 1-diphosphate + hxan c Hypoxanthine => imp c IMP C10H11N4O8P + ppi c Diphosphate | cytosol | 2.4.2.8 | NP_218141 | -
IMPD__cytop: h2o c+imp c+nad c→h c+nadh c+xmp c | imp c IMP C10H11N4O8P + nad c Nicotinamide adenine dinucleotide + h2o c H2O H2O => h c H+ + nadh c Nicotinamide adenine dinucleotide - reduced + xmp c Xanthosine 5'-phosphate | cytosol | 1.1.1.205 | - | -
4OXPTCOADHy__cytop: h c+nadph c+4oxptcoa c→nadp c+4hptcoa c | h c H+ + nadph c Nicotinamide adenine dinucleotide phosphate - reduced + 4oxptcoa c 4 Oxopentanoyl CoA => nadp c Nicotinamide adenine dinucleotide phosphate + 4hptcoa c 4 Hydroxypentanoyl CoA | cytosol | - | NP_216457 or NP_217373 or NP_215442 or NP_215201 or NP_218076 or YP_177905 | -
RHACOARP80__cytop: h c+nadph c+3opoctacoa c⇌nadp c+R 3hpoctacoa c | h c H+ + nadph c Nicotinamide adenine dinucleotide phosphate - reduced + 3opoctacoa c 3 Oxophenyloctanoyl CoA <=> R 3hpoctacoa c 3 Hydroxyphenyloctanoyl CoA + nadp c Nicotinamide adenine dinucleotide phosphate | cytosol | - | NP_216457 or NP_217373 or NP_218047 or NP_215201 or NP_218076 or NP_218066 or YP_177905 or NP_215283 or NP_214662 or NP_217266 or NP_216518 | -
RECOAH13__cytop: 3hpoctacoa c⇌h2o c+pocta2coa c | R 3hpoctacoa c 3 Hydroxyphenyloctanoyl CoA <=> h2o c H2O H2O + pocta2coa c Phenyl octa 2 enoyl CoA | cytosol | - | NP_214644 | -
RHACOARP50__cytop: h c+nadph c+3opptcoa c⇌nadp c+R 3hpptcoa c | h c H+ + nadph c Nicotinamide adenine dinucleotide phosphate - reduced + 3opptcoa c 3 Oxophenylpentanoyl CoA <=> nadp c Nicotinamide adenine dinucleotide phosphate + R 3hpptcoa c 3 Hydroxyphenylpentanoyl CoA | cytosol | - | NP_216457 or NP_217373 or NP_218047 or NP_215201 or NP_218076 or NP_218066 or YP_177905 or NP_215283 or NP_214662 or NP_217266 or NP_216518 | -
RECOAH16__cytop: 3hpptcoa c⇌h2o c+ppt2coa c | R 3hpptcoa c 3 Hydroxyphenylpentanoyl CoA <=> h2o c H2O H2O + ppt2coa c Phenyl pent 2 enoyl CoA | cytosol | - | NP_214644 | -
MCBTS3__cytop: atp c+2.0lys L c+2.0nadp c+3.5o2 c+occoa c+ser L c+salc c+bhb c→adp c+co2 c+coa c+2.0h c+5.0h2o c+2.0nadph c+pi c+cmcbtt c | occoa c Octanoyl-CoA (n-C8:0CoA) + 2 nadp c Nicotinamide adenine dinucleotide phosphate + 2 lys L c L-Lysine + ser L c L-Serine + salc c Salicylate + atp c ATP C10H12N5O13P3 + 3.5 o2 c O2 O2 + bhb c (R)-3-Hydroxybutanoate => pi c Phosphate + adp c ADP C10H12N5O10P2 + 2 h c H+ + 2 nadph c Nicotinamide adenine dinucleotide phosphate - reduced + co2 c CO2 CO2 + cmcbtt c Carboxymycobactin T (R=8 carbon, final carbon is carboxyl group) + 5 h2o c H2O H2O + coa c Coenzyme A | cytosol | - | - | -
MMSAD3__cytop: coa c+msa c+nad c→accoa c+co2 c+nadh c | nad c Nicotinamide adenine dinucleotide + msa c Malonate semialdehyde + coa c Coenzyme A => accoa c Acetyl-CoA + nadh c Nicotinamide adenine dinucleotide - reduced + co2 c CO2 CO2 | cytosol | 1.2.1.27, 1.2.1.18 | NP_215267 | -
MALS__cytop: accoa c+glx c+h2o c→coa c+h c+mal L c | accoa c Acetyl-CoA + glx c Glyoxylate + h2o c H2O H2O => h c H+ + mal L c L-Malate + coa c Coenzyme A | cytosol | 2.3.3.9 | NP_216353 | -
BKDC__cytop: coa c+h c+2mpdhl c⇌dhlam c+ibcoa c | h c H+ + 2mpdhl c S-(2-Methylpropanoyl)-dihydrolipoamide + coa c Coenzyme A <=> dhlam_c_Dihydrolipoamide C8H17NOS2 + ibcoa c Isobutyryl-CoA | cytosol | - | NP_217011 | -
PDHcr_copy1__cytop: nad c+dhlam c⇌h c+nadh c+lpam c | dhlam_c_Dihydrolipoamide C8H17NOS2 + nad c Nicotinamide adenine dinucleotide <=> h c H+ + nadh c Nicotinamide adenine dinucleotide - reduced + lpam_c_Lipoamide C8H15NOS2 | cytosol | 1.8.1.4 | - | -
GTHOr__cytop: gthox c+h c+nadph c→2.0gthrd c+nadp c | h c H+ + nadph c Nicotinamide adenine dinucleotide phosphate - reduced + gthox c Oxidized glutathione => nadp c Nicotinamide adenine dinucleotide phosphate + 2 gthrd c Reduced glutathione | cytosol | 1.8.1.7 | YP_177910 | -
GLYCS_I__cytop: gthrd c+mthgxl c→lgt s c | mthgxl c Methylglyoxal + gthrd c Reduced glutathione => lgt s c (R)-S-Lactoylglutathione | cytosol | - | NP_215148 or NP_217157 or NP_217097 | -
GLYCS_II__cytop: h2o c+lgt s c→gthrd c+h c+lac L c | lgt s c (R)-S-Lactoylglutathione + h2o c H2O H2O => h c H+ + lac L c L-Lactate + gthrd c Reduced glutathione | cytosol | - | NP_215091 or NP_215426 | -
GTHPi__cytop: 2.0gthrd c+h2o2 c→gthox c+2.0h2o c | h2o2 c Hydrogen peroxide + 2 gthrd c Reduced glutathione => gthox c Oxidized glutathione + 2 h2o c H2O H2O | cytosol | 1.11.1.9 | NP_216944 | -
MYCTR2__cytop: gthox c+2.0msh c→2.0gthrd c+mssg c | gthox c Oxidized glutathione + 2 msh c Mycothiol (reduced) => mssg c Mycothiol (oxidized - dimer) + 2 gthrd c Reduced glutathione | cytosol | - | YP_177910 | -
GTMLT__cytop: ala L c+gthrd c→cgly c+gluala c | ala L c L-Alanine + gthrd c Reduced glutathione => cgly c Cys Gly C5H10N2O3S + gluala c 5 L Glutamyl L alanine C8H13N2O5 | cytosol | 2.3.2.2 | - | -
AMPTASECG__cytop: cgly c+h2o c→cys L c+gly c | cgly c Cys Gly C5H10N2O3S + h2o c H2O H2O => gly c Glycine + cys L c L-Cysteine | cytosol | 3.4.13.18, 3.4.11.2, 3.4.11.1, 3.4.11.23 | NP_216729 or YP_177885 or NP_217051 | -
GLYCYSAP__cytop: h2o c+gly cys c⇌cys L c+gly c | h2o c H2O H2O + gly cys c Gly-Cys <=> gly c Glycine + cys L c L-Cysteine | cytosol | - | NP_217051 | -
CIGAMS__cytop: atp c+cys L c+igam c→amp c+2.0h c+ppi c+cigam c | igam c 1D-myo-inositol 2-deoxy-D-glucopyranoside + atp c ATP C10H12N5O13P3 + cys L c L-Cysteine => amp c AMP C10H12N5O7P + cigam c Cys-1D-myo-inositol 2-deoxy-D-glucopyranoside + 2 h c H+ + ppi c Diphosphate | cytosol | - | NP_216646 | -
MSHS__cytop: accoa c+cigam c→coa c+msh c | cigam c Cys-1D-myo-inositol 2-deoxy-D-glucopyranoside + accoa c Acetyl-CoA => msh c Mycothiol (reduced) + coa c Coenzyme A | cytosol | - | NP_215334 | -
FAO11__cytop: atp c+8.0coa c+6.0fad c+7.0h2o c+hdcea c+7.0nad c→8.0accoa c+amp c+6.0fadh2 c+7.0h c+7.0nadh c+ppi c | 6 fad c Flavin adenine dinucleotide oxidized + 7 nad c Nicotinamide adenine dinucleotide + hdcea c Hexadecenoate (n-C16:1) + atp c ATP C10H12N5O13P3 + 7 h2o c H2O H2O + 8 coa c Coenzyme A => amp c AMP C10H12N5O7P + 8 accoa c Acetyl-CoA + 7 h c H+ + 7 nadh c Nicotinamide adenine dinucleotide - reduced + ppi c Diphosphate + 6 fadh2 c Flavin adenine dinucleotide reduced | cytosol | - | - | -
CS__cytop: accoa c+h2o c+oaa c→cit c+coa c+h c | accoa c Acetyl-CoA + oaa c Oxaloacetate + h2o c H2O H2O => h c H+ + cit c Citrate + coa c Coenzyme A | cytosol | 2.3.3.3, 2.3.3.1, 2.3.3.16 | NP_215404 or NP_215647 or NP_215411 | -
ACONT__cytop: cit c⇌icit c | cit c Citrate <=> icit c Isocitrate | cytosol | 4.2.1.3 | NP_215991 | -
ICDHyr__cytop: icit c+nadp c⇌akg c+co2 c+nadph c | icit c Isocitrate + nadp c Nicotinamide adenine dinucleotide phosphate <=> akg c 2-Oxoglutarate + nadph c Nicotinamide adenine dinucleotide phosphate - reduced + co2 c CO2 CO2 | cytosol | 1.1.1.42 | NP_217856 or NP_214580 | -
ABTA__cytop: 4abut c+akg c→glu L c+sucsal c | 4abut c 4-Aminobutanoate + akg c 2-Oxoglutarate => sucsal c Succinic semialdehyde + glu L c L-Glutamate | cytosol | 2.6.1.19 | NP_217105 or NP_217807 or NP_217846 | -
GF4GL_1__cytop: glu L c+gtp c+f420 1 c→gdp c+h c+pi c+f420 2 c | f420 1 c Coenzyme ferredoxin 420-1 + glu L c L-Glutamate + gtp c GTP C10H12N5O14P3 => pi c Phosphate + gdp c GDP C10H12N5O11P2 + h c H+ + f420 2 c Coenzyme ferredoxin 420-2 (oxidized) | cytosol | 6.3.2.34 | - | -
G6PDH3__cytop: g6p c+f420 2 c→6pgl c+f420 2h2 c | g6p c D-Glucose 6-phosphate + f420 2 c Coenzyme ferredoxin 420-2 (oxidized) => 6pgl c 6-phospho-D-glucono-1,5-lactone + f420 2h2 c Coenzyme ferredoxin 420-2 (reduced) | cytosol | - | - | -
G6PDH2r__cytop: g6p c+nadp c⇌6pgl c+h c+nadph c | nadp c Nicotinamide adenine dinucleotide phosphate + g6p c D-Glucose 6-phosphate <=> h c H+ + nadph c Nicotinamide adenine dinucleotide phosphate - reduced + 6pgl c 6-phospho-D-glucono-1,5-lactone | cytosol | 1.1.1.363, 1.1.1.49 | NP_215963 or YP_177789 | -
PGL__cytop: 6pgl c+h2o c→6pgc c+h c | 6pgl c 6-phospho-D-glucono-1,5-lactone + h2o c H2O H2O => h c H+ + 6pgc c 6-Phospho-D-gluconate | cytosol | 3.1.1.31 | NP_215961 | -
GND__cytop: 6pgc c+nadp c→co2 c+nadph c+ru5p D c | nadp c Nicotinamide adenine dinucleotide phosphate + 6pgc c 6-Phospho-D-gluconate => nadph c Nicotinamide adenine dinucleotide phosphate - reduced + co2 c CO2 CO2 + ru5p D c D-Ribulose 5-phosphate | cytosol | 1.1.1.44, 1.1.1.351 | NP_215638 or YP_177848 | -
FAS160__cytop: 3.0h c+malcoa c+2.0nadph c+ttdca c→co2 c+coa c+h2o c+hdca c+2.0nadp c | 3 h c H+ + 2 nadph c Nicotinamide adenine dinucleotide phosphate - reduced + ttdca c Tetradecanoate (n-C14:0) + malcoa c Malonyl CoA C24H33N7O19P3S => co2 c CO2 CO2 + 2 nadp c Nicotinamide adenine dinucleotide phosphate + hdca c Hexadecanoate (n-C16:0) + h2o c H2O H2O + coa c Coenzyme A | cytosol | 2.3.1.85 | - | -
AKGDb__cytop: coa c+sdhlam c→succoa c+dhlam c | coa c Coenzyme A + sdhlam_c_S Succinyldihydrolipoamide C12H20NO4S2 => dhlam_c_Dihydrolipoamide C8H17NOS2 + succoa c Succinyl-CoA | cytosol | 2.3.1.61 | NP_216731 | -
PDHbr__cytop: coa c+adhlam c⇌accoa c+dhlam c | adhlam c S-Acetyldihydrolipoamide + coa c Coenzyme A <=> accoa c Acetyl-CoA + dhlam_c_Dihydrolipoamide C8H17NOS2 | cytosol | 2.3.1.12, 2.3.1.168 | NP_217011 or NP_216731 | -
ACACT1r__cytop: 2.0accoa c⇌aacoa c+coa c | 2 accoa c Acetyl-CoA <=> aacoa c Acetoacetyl-CoA + coa c Coenzyme A | cytosol | 2.3.1.9 | NP_217306 or NP_218073 or NP_215839 or NP_216143 or NP_215429 | -
OCOAT1__cytop: acac c+succoa c⇌aacoa c+succ c | succoa c Succinyl-CoA + acac c Acetoacetate <=> succ c Succinate + aacoa c Acetoacetyl-CoA | cytosol | 2.8.3.5 | - | -
AACOAR_syn__cytop: aacoa c+h c+nadph c⇌nadp c+3hbcoa R c | h c H+ + nadph c Nicotinamide adenine dinucleotide phosphate - reduced + aacoa c Acetoacetyl-CoA <=> 3hbcoa R c (R)-3-Hydroxybutyryl-CoA + nadp c Nicotinamide adenine dinucleotide phosphate | cytosol | 1.1.1.36 | NP_217373 or NP_215442 or NP_218047 or NP_215201 or YP_177905 or NP_215283 or NP_216457 or NP_218076 or NP_218065 or NP_218066 or NP_214662 or NP_217266 or NP_216518 | -
HBCHLR__cytop: 3hbcoa R c⇌b2coa c+h2o c | 3hbcoa R c (R)-3-Hydroxybutyryl-CoA <=> b2coa c Crotonoyl-CoA + h2o c H2O H2O | cytosol | 4.2.1.55 | NP_214644 | -
6M3OHAO__cytop: h c+nadph c+6m3ohACP c⇌nadp c+6m3hhACP c | h c H+ + nadph c Nicotinamide adenine dinucleotide phosphate - reduced + 6m3ohACP c 6-methyl-3-oxo-heptanoyl-ACP <=> nadp c Nicotinamide adenine dinucleotide phosphate + 6m3hhACP c 6-methyl-3-hydroxy-heptanoyl-ACP | cytosol | - | NP_215279 or NP_216457 or NP_217373 or NP_215442 or NP_218047 or NP_215201 or NP_218076 or NP_218066 or YP_177905 or NP_215283 or NP_217266 or NP_216518 | -
3OAR40__cytop: actACP c+h c+nadph c⇌3haACP c+nadp c | actACP c Acetoacetyl-ACP + h c H+ + nadph c Nicotinamide adenine dinucleotide phosphate - reduced <=> nadp c Nicotinamide adenine dinucleotide phosphate + 3haACP c (3R)-3-Hydroxyacyl-[acyl-carrier protein] | cytosol | 1.1.1.100 | NP_215279 or NP_217373 or NP_215442 or NP_218047 or NP_215201 or YP_177905 or NP_215283 or NP_217573 or NP_214998 or NP_216457 or NP_215366 or NP_218065 or NP_218076 or NP_218066 or NP_214662 or NP_217266 or NP_216518 | -
3OAR180__cytop: 3ooctdACP c+h c+nadph c⇌3hoctaACP c+nadp c | h c H+ + nadph c Nicotinamide adenine dinucleotide phosphate - reduced + 3ooctdACP c 3-Oxooctadecanoyl-[acyl-carrier protein] <=> 3hoctaACP c (R)-3-Hydroxyoctadecanoyl-[acyl-carrier protein] + nadp c Nicotinamide adenine dinucleotide phosphate | cytosol | 1.1.1.100 | NP_215279 or NP_217373 or NP_215442 or NP_218047 or NP_216060 or NP_215201 or YP_177905 or NP_215283 or NP_217573 or NP_214998 or NP_216457 or NP_215366 or NP_216381 or NP_218065 or NP_218076 or NP_218066 or NP_215566 or NP_215761 or NP_214662 or NP_217266 or NP_216518 | -
3OAR120__cytop: 3oddecACP c+h c+nadph c⇌3hddecACP c+nadp c | h c H+ + nadph c Nicotinamide adenine dinucleotide phosphate - reduced + 3oddecACP c 3-Oxododecanoyl-[acyl-carrier protein] <=> nadp c Nicotinamide adenine dinucleotide phosphate + 3hddecACP c (R)-3-Hydroxydodecanoyl-[acyl-carrier protein] | cytosol | 1.1.1.100, 2.3.1.86, 2.3.1.85 | NP_215279 or NP_217373 or NP_215442 or NP_218047 or NP_216060 or NP_215201 or YP_177905 or NP_215283 or NP_217573 or NP_214998 or NP_216457 or NP_215366 or NP_216381 or NP_218065 or NP_218076 or NP_218066 or NP_215566 or NP_215761 or NP_214662 or NP_217266 or NP_216518 | -
3OAR120_2__cytop: 3hddecACP c+nadp c⇌h c+nadph c+3oxddACP c | nadp c Nicotinamide adenine dinucleotide phosphate + 3hddecACP c (R)-3-Hydroxydodecanoyl-[acyl-carrier protein] <=> h c H+ + nadph c Nicotinamide adenine dinucleotide phosphate - reduced + 3oxddACP c 3-oxododecanoyl-acp | cytosol | - | NP_215279 or NP_216457 or NP_217373 or NP_215442 or NP_218047 or NP_215201 or NP_218076 or NP_218066 or YP_177905 or NP_215283 or NP_217266 or NP_216518 | -
CBIAT__cytop: atp c+cbi c+h c⇌adocbi c+pppi c | h c H+ + atp c ATP C10H12N5O13P3 + cbi c Cobinamide <=> adocbi c Adenosyl cobinamide + pppi c Inorganic triphosphate | cytosol | 2.5.1.17 | YP_177908 or NP_215830 | -
ADOCBIK__cytop: adocbi c+atp c→adocbip c+adp c+h c | adocbi c Adenosyl cobinamide + atp c ATP C10H12N5O13P3 => adp c ADP C10H12N5O10P2 + h c H+ + adocbip c Adenosyl cobinamide phosphate | cytosol | 2.7.1.156 | NP_214768 | -
ACBIPGT__cytop: adocbip c+gtp c+h c→agdpcbi c+ppi c | h c H+ + adocbip c Adenosyl cobinamide phosphate + gtp c GTP C10H12N5O14P3 => ppi c Diphosphate + agdpcbi c Adenosine-GDP-cobinamide | cytosol | 2.7.7.62 | NP_214768 | -
ADOCBLS__cytop: agdpcbi c+rdmbzi c→adocbl c+gmp c+h c | rdmbzi c N1-(alpha-D-ribosyl)-5,6-dimethylbenzimidazole + agdpcbi c Adenosine-GDP-cobinamide => h c H+ + gmp c GMP C10H12N5O8P + adocbl c Adenosylcobalamin | cytosol | 2.7.8.26 | NP_216724 | -
CBLAT__cytop: atp c+cbl1 c+h c⇌adocbl c+pppi c | h c H+ + cbl1 c Cob(I)alamin + atp c ATP C10H12N5O13P3 <=> adocbl c Adenosylcobalamin + pppi c Inorganic triphosphate | cytosol | 2.5.1.17 | YP_177908 or NP_215830 | -
PPK2__cytop: atp c+ppi c⇌adp c+pppi c | ppi c Diphosphate + atp c ATP C10H12N5O13P3 <=> adp c ADP C10H12N5O10P2 + pppi c Inorganic triphosphate | cytosol | - | NP_217500 | -
GK1__cytop: atp c+gmp c⇌adp c+gdp c | gmp c GMP C10H12N5O8P + atp c ATP C10H12N5O13P3 <=> adp c ADP C10H12N5O10P2 + gdp c GDP C10H12N5O11P2 | cytosol | 2.7.4.8 | NP_215905 | -
MOBA__cytop: gmp c+h c+mpt c+nad c→h2o c+mocogdp c+nadh c | mpt c Molybdopterin + h c H+ + gmp c GMP C10H12N5O8P + nad c Nicotinamide adenine dinucleotide => nadh c Nicotinamide adenine dinucleotide - reduced + mocogdp c Molybdopterin guanine dinucleotide + h2o c H2O H2O | cytosol | - | NP_216969 | -
HMEDR__cytop: 2.0h c+nadh c+hmbpp c→h2o c+ipdp c+nad c | 2 h c H+ + nadh c Nicotinamide adenine dinucleotide - reduced + hmbpp c Hmbpp c => nad c Nicotinamide adenine dinucleotide + ipdp c Isopentenyl diphosphate + h2o c H2O H2O | cytosol | - | YP_177967 or YP_177788 | -
GRTT__cytop: grdp c+ipdp c→frdp c+ppi c | grdp c Geranyl diphosphate + ipdp c Isopentenyl diphosphate => ppi c Diphosphate + frdp c Farnesyl diphosphate | cytosol | 2.5.1.10 | NP_215602 or NP_217914 or NP_215504 | -
FRTT__cytop: frdp c+ipdp c→ppi c+ggdp c | frdp c Farnesyl diphosphate + ipdp c Isopentenyl diphosphate => ggdp c Geranylgeranyl diphosphate C20H33O7P2 + ppi c Diphosphate | cytosol | 2.5.1.29 | NP_216689 or YP_177970 | -
GGTT__cytop: ipdp c+ggdp c→ppi c+pendp c | ggdp c Geranylgeranyl diphosphate C20H33O7P2 + ipdp c Isopentenyl diphosphate => ppi c Diphosphate + pendp c All trans Pentaprenyl diphosphate C25H41O7P2 | cytosol | 2.5.1.81 | YP_177970 | -
FACOALPREPH__cytop: atp c+coa c+prephth c⇌amp c+ppi c+prephthcoa c | atp c ATP C10H12N5O13P3 + coa c Coenzyme A + prephth c Phthiocerol precursor <=> amp c AMP C10H12N5O7P + ppi c Diphosphate + prephthcoa c Phthiocerol precursor bound coenzyme A | cytosol | - | NP_217446 | -
NNATr__cytop: atp c+h c+nicrnt c⇌dnad c+ppi c | h c H+ + nicrnt c Nicotinate D-ribonucleotide + atp c ATP C10H12N5O13P3 <=> dnad c Deamino-NAD+ + ppi c Diphosphate | cytosol | 2.7.7.18, 2.7.7.1 | NP_216937 | -
NADS2__cytop: atp c+dnad c+gln L c+h2o c→amp c+glu L c+h c+nad c+ppi c | dnad c Deamino-NAD+ + atp c ATP C10H12N5O13P3 + h2o c H2O H2O + gln L c L-Glutamine => amp c AMP C10H12N5O7P + h c H+ + glu L c L-Glutamate + nad c Nicotinamide adenine dinucleotide + ppi c Diphosphate | cytosol | 6.3.5.1 | NP_216954 | -
ACGS__cytop: accoa c+glu L c→acglu c+coa c+h c | accoa c Acetyl-CoA + glu L c L-Glutamate => acglu c N-Acetyl-L-glutamate + h c H+ + coa c Coenzyme A | cytosol | 2.3.1.1 | NP_217263 or NP_216169 | -
ACGK__cytop: acglu c+atp c→acg5p c+adp c | acglu c N-Acetyl-L-glutamate + atp c ATP C10H12N5O13P3 => adp c ADP C10H12N5O10P2 + acg5p c N-Acetyl-L-glutamyl 5-phosphate | cytosol | 2.7.2.8 | NP_216170 | -
AGPR__cytop: acg5sa c+nadp c+pi c⇌acg5p c+h c+nadph c | pi c Phosphate + nadp c Nicotinamide adenine dinucleotide phosphate + acg5sa c N-Acetyl-L-glutamate 5-semialdehyde <=> acg5p c N-Acetyl-L-glutamyl 5-phosphate + h c H+ + nadph c Nicotinamide adenine dinucleotide phosphate - reduced | cytosol | 1.2.1.38 | NP_216168 | -
FASm180__cytop: 15.0h c+4.0malcoa c+mmcoa S c+10.0nadph c+octa c→5.0co2 c+5.0coa c+5.0h2o c+10.0nadp c+mocdca c | octa c Octanoate (n-C8:0) + 15 h c H+ + 10 nadph c Nicotinamide adenine dinucleotide phosphate - reduced + mmcoa S c (S)-Methylmalonyl-CoA + 4 malcoa c Malonyl CoA C24H33N7O19P3S => 5 co2 c CO2 CO2 + 10 nadp c Nicotinamide adenine dinucleotide phosphate + 5 h2o c H2O H2O + mocdca c 10-methylstearic acid + 5 coa c Coenzyme A | cytosol | - | NP_216179 or NP_216178 | -
FADD17__cytop: atp c+coa c+3.0h c+cchol c→adp c+pi c+cholc8coa c | cchol c 26-Carboxycholest-4-en-3-one + 3 h c H+ + atp c ATP C10H12N5O13P3 + coa c Coenzyme A => pi c Phosphate + adp c ADP C10H12N5O10P2 + cholc8coa c CoA-cholest-4-en-3-one C8 side chain | cytosol | - | NP_218023 or YP_177983 | -
FADE281__cytop: fad c+cholc8coa c→fadh2 c+cholenec8coa c | fad c Flavin adenine dinucleotide oxidized + cholc8coa c CoA-cholest-4-en-3-one C8 side chain => cholenec8coa c CoA-24-ene-cholest-4-en-3-one C8 side chain + fadh2 c Flavin adenine dinucleotide reduced | cytosol | - | NP_218021 or NP_218022 | -
ECHA191__cytop: h2o c+cholenec8coa c⇌hcholc8coa c | cholenec8coa c CoA-24-ene-cholest-4-en-3-one C8 side chain + h2o c H2O H2O <=> hcholc8coa c CoA-24-hydroxy-cholest-4-en-3-one C8 side chain | cytosol | - | YP_177986 or NP_218033 | -
FADB2__cytop: nad c+hcholc8coa c→h c+nadh c+ocholc8coa c | hcholc8coa c CoA-24-hydroxy-cholest-4-en-3-one C8 side chain + nad c Nicotinamide adenine dinucleotide => h c H+ + nadh c Nicotinamide adenine dinucleotide - reduced + ocholc8coa c CoA-24-one-cholest-4-en-3-one C8 side chain | cytosol | - | NP_218019 | -
GLYCLTDx__cytop: glx c+h c+nadh c→glyclt c+nad c | h c H+ + nadh c Nicotinamide adenine dinucleotide - reduced + glx c Glyoxylate => nad c Nicotinamide adenine dinucleotide + glyclt c Glycolate C2H3O3 | cytosol | 1.1.1.79, 1.1.1.29, 1.1.1.26 | NP_214675 | -
GLYCTO2__cytop: glyclt c+q8 c→glx c+q8h2 c | glyclt c Glycolate C2H3O3 + q8 c Ubiquinone-8 => q8h2 c Ubiquinol-8 + glx c Glyoxylate | cytosol | - | NP_215773 | -
HOAS__cytop: akg c+glx c+3.0h c→co2 c+hoa c | akg c 2-Oxoglutarate + 3 h c H+ + glx c Glyoxylate => co2 c CO2 CO2 + hoa c 2-hydroxy-3-oxoadipate | cytosol | - | NP_215764 | -
GLYDHDA__cytop: gly c+h2o c+nad c←glx c+h c+nadh c+nh4 c | h c H+ + nadh c Nicotinamide adenine dinucleotide - reduced + glx c Glyoxylate + nh4 c Ammonium => gly c Glycine + nad c Nicotinamide adenine dinucleotide + h2o c H2O H2O | cytosol | - | NP_217296 | -
AMPEP1__cytop: h2o c+gly asn L c⇌asn L c+gly c | gly asn L c Gly asn L C6H11N3O4 + h2o c H2O H2O <=> gly c Glycine + asn L c L-Asparagine | cytosol | - | NP_217051 | -
ASNN__cytop: asn L c+h2o c→asp L c+nh4 c | asn L c L-Asparagine + h2o c H2O H2O => asp L c L-Aspartate + nh4 c Ammonium | cytosol | 3.5.1.38, 3.5.1.1, 3.5.5.4 | NP_216054 | -
ASPCT__cytop: asp L c+cbp c→cbasp c+h c+pi c | asp L c L-Aspartate + cbp c Carbamoyl phosphate => pi c Phosphate + h c H+ + cbasp c N-Carbamoyl-L-aspartate | cytosol | 2.1.3.2 | NP_215896 | -
DHORTS__cytop: dhor S c+h2o c⇌cbasp c+h c | dhor S c (S)-Dihydroorotate + h2o c H2O H2O <=> h c H+ + cbasp c N-Carbamoyl-L-aspartate | cytosol | 3.5.2.3 | NP_215897 | -
FAMPL5__cytop: amp c+h c+mkmeroacidcyc1ACP c→ACP c+mkmeroacidcyc1AMP c | amp c AMP C10H12N5O7P + h c H+ + mkmeroacidcyc1ACP c Cyclopropanated methyl hydroxy keto meroacid ACP (1 cyclopropane ring) => ACP c Acyl carrier protein + mkmeroacidcyc1AMP c Cyclopropanated methyl hydroxy keto meroacid AMP (1 cyclopropane ring) | cytosol | - | NP_218318 | -
TAM1__cytop: o2 c+rdxr c+dodecacp c⇌ACP c+rdxo c+bhdodec c | rdxr c Rubredoxin reduced + dodecacp c Dodecanoyl-[acp] + o2 c O2 O2 <=> ACP c Acyl carrier protein + rdxo c Rubredoxin oxidized + bhdodec c Beta hydroxy dodecanoic acid | cytosol | - | NP_217769 | -
ACOATA__cytop: ACP c+accoa c⇌acACP c+coa c | accoa c Acetyl-CoA + ACP c Acyl carrier protein <=> acACP c Acetyl-ACP + coa c Coenzyme A | cytosol | 2.3.1.180, 2.3.1.179, 2.3.1.86, 2.3.1.85, 2.3.1.41, 2.3.1.38 | NP_215696 | -
EICACP__cytop: acACP c+9.0malACP c+18.0nadph c→9.0ACP c+9.0co2 c+18.0nadp c+eicacp c | 18 nadph c Nicotinamide adenine dinucleotide phosphate - reduced + 9 malACP c Malonyl-[acyl-carrier protein] + acACP c Acetyl-ACP => 9 co2 c CO2 CO2 + 9 ACP c Acyl carrier protein + 18 nadp c Nicotinamide adenine dinucleotide phosphate + eicacp c Eicosanoyl-ACP | cytosol | - | NP_216457 or NP_217373 or NP_218047 or NP_218065 or NP_215283 or NP_214756 or NP_217266 | -
TAM4__cytop: fadh2 c+o2 c+tetacp c⇌ACP c+fad c+bhtetdec c | tetacp c Tetradecanoyl-ACP + fadh2 c Flavin adenine dinucleotide reduced + o2 c O2 O2 <=> ACP c Acyl carrier protein + fad c Flavin adenine dinucleotide oxidized + bhtetdec c Beta hydroxy tetradecanoic acid | cytosol | - | NP_217769 | -
PPACO__cytop: ACP c+ppcoa c→coa c+propacp c | ACP c Acyl carrier protein + ppcoa c Propanoyl-CoA => propacp c Propanoyl-ACP + coa c Coenzyme A | cytosol | - | NP_216457 or NP_217373 or NP_218047 or NP_218065 or NP_215283 or NP_214756 or NP_217266 | -
FAO3__cytop: atp c+9.0coa c+8.0fad c+8.0h2o c+8.0nad c+ocdca c→9.0accoa c+amp c+8.0fadh2 c+8.0h c+8.0nadh c+ppi c | 8 fad c Flavin adenine dinucleotide oxidized + 8 nad c Nicotinamide adenine dinucleotide + ocdca c Octadecanoate (n-C18:0) + atp c ATP C10H12N5O13P3 + 8 h2o c H2O H2O + 9 coa c Coenzyme A => amp c AMP C10H12N5O7P + 9 accoa c Acetyl-CoA + 8 h c H+ + 8 nadh c Nicotinamide adenine dinucleotide - reduced + ppi c Diphosphate + 8 fadh2 c Flavin adenine dinucleotide reduced | cytosol | - | - | -
ACCOAC__cytop: accoa c+atp c+hco3 c→adp c+h c+malcoa c+pi c | accoa c Acetyl-CoA + atp c ATP C10H12N5O13P3 + hco3 c Bicarbonate => pi c Phosphate + adp c ADP C10H12N5O10P2 + h c H+ + malcoa c Malonyl CoA C24H33N7O19P3S | cytosol | 6.4.1.2 | - | -
SBTR__cytop: glc D c+h c+nadph c→nadp c+sbt D c | h c H+ + nadph c Nicotinamide adenine dinucleotide phosphate - reduced + glc D c D-Glucose => nadp c Nicotinamide adenine dinucleotide phosphate + sbt D c D-Sorbitol | cytosol | 1.1.1.72, 1.1.1.2, 1.1.1.19, 1.1.1.21 | NP_217487 | -
XYLUR__cytop: h c+nadph c+xylu L c⇌nadp c+xylt c | xylu L c L-Xylulose + h c H+ + nadph c Nicotinamide adenine dinucleotide phosphate - reduced <=> nadp c Nicotinamide adenine dinucleotide phosphate + xylt c Xylitol C5H12O5 | cytosol | 1.1.1.10 | NP_216457 or NP_217373 or NP_215442 or YP_177905 or NP_215283 or NP_216518 | -
RHACOAR70__cytop: h c+nadph c+3ohpcoa c⇌nadp c+R 3hhpcoa c | 3ohpcoa c 3 oxoheptanoyl CoA + h c H+ + nadph c Nicotinamide adenine dinucleotide phosphate - reduced <=> nadp c Nicotinamide adenine dinucleotide phosphate + R 3hhpcoa c 3 Hydroxyheptanoyl CoA | cytosol | - | NP_216457 or NP_217373 or NP_218047 or NP_215201 or NP_218076 or NP_218066 or YP_177905 or NP_215283 or NP_214662 or NP_217266 or NP_216518 | -
RECOAH9__cytop: 3hhpcoa c⇌h2o c+hp2coa c | R 3hhpcoa c 3 Hydroxyheptanoyl CoA <=> hp2coa c Hep 2 enoyl CoA + h2o c H2O H2O | cytosol | - | NP_214644 | -
ALR__cytop: h2o c+mthgxl c+nadp c→2.0h c+nadph c+pyr c | mthgxl c Methylglyoxal + nadp c Nicotinamide adenine dinucleotide phosphate + h2o c H2O H2O => 2 h c H+ + nadph c Nicotinamide adenine dinucleotide phosphate - reduced + pyr c Pyruvate | cytosol | 1.2.1.19, 1.2.1.49, 1.2.1.23 | NP_217487 | -
PYRDC__cytop: h c+pyr c→acald c+co2 c | h c H+ + pyr c Pyruvate => acald c Acetaldehyde + co2 c CO2 CO2 | cytosol | 4.1.1.1 | NP_215368 or YP_177699 | -
ALDD2x__cytop: acald c+h2o c+nad c→ac c+2.0h c+nadh c | acald c Acetaldehyde + nad c Nicotinamide adenine dinucleotide + h2o c H2O H2O => ac c Acetate + 2 h c H+ + nadh c Nicotinamide adenine dinucleotide - reduced | cytosol | 1.2.1.5, 1.2.1.3 | NP_214972 or NP_214661 | -
ACOXT__cytop: accoa c+oxa c⇌ac c+oxalcoa c | oxa c Oxalate + accoa c Acetyl-CoA <=> ac c Acetate + oxalcoa c Oxalyl-CoA | cytosol | - | NP_217789 | -